One subsystem of Leaf374 (apachecolab/GEM-Generation-Pipeline), a genome-scale metabolic model of an organism or community that the file does not name: 14 reactions and 14 genes.

1. ATP phosphoribosyltransferase, EC 2.4.2.17
   ATP + 5-Phospho-alpha-D-ribose 1-diphosphate -> Diphosphate + 1-(5-Phosphoribosyl)-ATP  (cytosol)
   Genes: WP_193666496.1

2. Phosphoribosyl-ATP pyrophosphatase, EC 3.6.1.31
   H_2O + 1-(5-Phosphoribosyl)-ATP -> H+ + Diphosphate + 1-(5-Phosphoribosyl)-AMP  (cytosol)
   Genes: WP_056862810.1

3. Phosphoribosyl-AMP cyclohydrolase, EC 3.5.4.19
   H_2O + 1-(5-Phosphoribosyl)-AMP -> 1-(5-Phosphoribosyl)-5-[(5-phosphoribosylamino)methylideneamino]imidazole-4-carboxamide  (cytosol)
   Genes: WP_056862944.1

4. 1-(5-phosphoribosyl)-5-[(5-phosphoribosylamino)methylideneamino)imidazole-4-carboxamide isomerase, EC 5.3.1.16
   1-(5-Phosphoribosyl)-5-[(5-phosphoribosylamino)methylideneamino]imidazole-4-carboxamide <-> 5-[(5-phospho-1-deoxyribulos-1-ylamino)methylideneamino]-1-(5-phosphoribosyl)imidazole-4-carboxamide  (cytosol)
   Genes: WP_056862522.1

5. Imidazole-glycerol-3-phosphate synthase, EC 2.4.2.-, 4.1.3.-
   L-Glutamine + 5-[(5-phospho-1-deoxyribulos-1-ylamino)methylideneamino]-1-(5-phosphoribosyl)imidazole-4-carboxamide -> 5-Amino-1-(5-Phospho-D-ribosyl)imidazole-4-carboxamide + D-erythro-1-(Imidazol-4-yl)glycerol 3-phosphate + L-Glutamate + H+  (cytosol)
   Genes: WP_056862523.1 and WP_056904509.1

6. Imidazoleglycerol-phosphate dehydratase, EC 4.2.1.19
   D-erythro-1-(Imidazol-4-yl)glycerol 3-phosphate -> H_2O + 3-(Imidazol-4-yl)-2-oxopropyl phosphate  (cytosol)
   Genes: WP_193664638.1

7. Formimidoylglutamase, EC 3.5.3.8
   N-Formimidoyl-L-glutamate + H_2O -> Formamide + L-Glutamate  (cytosol)

8. Histidinol-phosphate transaminase, EC 2.6.1.9
   L-Glutamate + 3-(Imidazol-4-yl)-2-oxopropyl phosphate -> 2-Oxoglutarate + L-Histidinol phosphate  (cytosol)
   Genes: WP_228942647.1 or WP_228942887.1

9. Histidinol-phosphatase, EC 3.1.3.15
   H_2O + L-Histidinol phosphate -> L-Histidinol + Phosphate  (cytosol)
   Genes: WP_056864081.1 or WP_193664638.1

10. Histidinol dehydrogenase, EC 1.1.1.23
   H_2O + L-Histidinol + 2 NAD+ -> 3 H+ + L-Histidine + 2 NADH  (cytosol)
   Genes: WP_228942888.1

11. Histidase r, EC 4.3.1.3
   L-Histidine -> Ammonium + Urocanate  (cytosol)
   Genes: WP_228941577.1

12. Urocanase, EC 4.2.1.49
   H_2O + Urocanate -> 4-Imidazolone-5-propanoate  (cytosol)
   Genes: WP_228941578.1

13. Imidazolonepropionase, EC 3.5.2.7
   4-Imidazolone-5-propanoate + H_2O -> N-Formimidoyl-L-glutamate  (cytosol)
   Genes: WP_228941588.1

14. Imidazolonepropionase, EC 3.5.2.7
   4-Imidazolone-5-propanoate + H_2O -> N-Formimidoyl-L-glutamate  (cytosol)
   Genes: WP_228941588.1

Subsystem: Histidine metabolism